One subsystem of EMBL GEMs Fusobacterium nucleatum subsp animalis 7 1, a genome-scale metabolic model of Fusobacterium nucleatum subsp animalis 7 1: 5 reactions and 5 genes.
The model file names no subsystems; reactions are grouped by the subsystem or pathway that their identifiers have in BiGG, VMH, KEGG or MetaCyc, so a group may be only a fragment of its pathway.

reaction | equation | compartment | EC | gene rule | PMID
Glutaminase | L-Glutamine + H2O → L-Glutamate + Ammonium | periplasm | 6.3.5.5 | WP_008700320.1 | -
Glutamine synthetase | ATP + L-Glutamate + Ammonium → ADP + L-Glutamine + H+ + Phosphate | cytosol | 6.3.1.2 | WP_008700100.1 | -
Glutaminase | L-Glutamine + H2O → L-Glutamate + Ammonium | cytosol | 6.3.5.5 | WP_005910906.1 | -
Glutamate Decarboxylase | L-Glutamate + H+ → 4-Aminobutanoate + CO2 | cytosol | 4.1.1.15 | WP_008700436.1 | -
Glutamate dehydrogenase  NAD | L-Glutamate + H2O + NAD+ → 2-Oxoglutarate + H+ + NADH + Ammonium | cytosol | 1.4.1.4 | WP_005911130.1 | -

Genes: WP_008700100.1, WP_008700436.1, WP_005911130.1, WP_005910906.1, WP_008700320.1

Subsystem: Glutamate metabolism